One subsystem of SRR9220559.asm1 (Gibbons-Lab/2021_microbiome_course_data), a genome-scale metabolic model of an organism or community that the file does not name: 5 reactions and 2 genes.
The model file names no subsystems; reactions are grouped by the subsystem or pathway that their identifiers have in BiGG, VMH, KEGG or MetaCyc, so a group may be only a fragment of its pathway.

1. Beta ureidopropionase
   3-Ureidoisobutyrate + H2O + 2 H+ → L-3-Amino-isobutanoate + CO2 + Ammonium  (cytosol)

2. Urate oxidase, EC 1.7.3.3
   H2O + O2 + Urate → 5-Hydroxyisourate + Hydrogen peroxide + H+  (cytosol)
   Genes: k141_150_27

3. Hydroxyisourate hydrolase, EC 3.5.2.17
   5-Hydroxyisourate + H2O ⇌ 5-Hydroxy-2-oxo-4-ureido-2,5-dihydro-1H-imidazole-5-carboxylate  (cytosol)
   Genes: k141_202_5

4. 2 oxo 4 hydroxy 4 carboxy 5 ureidoimidazoline decarboxylase  alltn R producing
   5-Hydroxy-2-oxo-4-ureido-2,5-dihydro-1H-imidazole-5-carboxylate + H+ → Allantoin + CO2  (cytosol)
   Genes: none (spontaneous)

5. Allantoin racemase
   Allantoin (alltn__R_c) ⇌ Allantoin (alltn_c)  (cytosol)

Genes: k141_202_5, k141_150_27

Subsystem: Alternate Carbon and Nitrogen source, Nucleotide Metabolism